A KEGG organism pathway
Organism: Staphylococcus aureus subsp. aureus 71193 (MSSA) (Prokaryotes > Bacteria > Bacilli > Staphylococcus)
The steps and any description are KEGG's general ones. This genome's genes are matched to them by orthology.

[Reaction sequence 1]
Step 1: L-Valine <=> 3-Methyl-2-oxobutanoic acid. L-Valine + 2-Oxoglutarate <=> 3-Methyl-2-oxobutanoic acid + L-Glutamate (R01214, EC 2.6.1.42). Catalysed by branched-chain amino acid aminotransferase: ST398NM01_0629.
Step 2: 3-Methyl-2-oxobutanoic acid => 2-Dehydropantoate. 5,10-Methylenetetrahydrofolate + 3-Methyl-2-oxobutanoic acid + H2O <=> Tetrahydrofolate + 2-Dehydropantoate (R01226, EC 2.1.2.11). Catalysed by 3-methyl-2-oxobutanoate hydroxymethyltransferase: ST398NM01_2647.
Step 3: 2-Dehydropantoate <=> (R)-Pantoate. (R)-Pantoate + NADP+ <=> 2-Dehydropantoate + NADPH + H+ (R02472, EC 1.1.1.169). Catalysed by 2-dehydropantoate 2-reductase: ST398NM01_2495, ST398NM01_2648.
Step 4: New starting compound: L-Aspartate => beta-Alanine. L-Aspartate <=> beta-Alanine + CO2 (R00489, EC 4.1.1.11). Catalysed by aspartate 1-decarboxylase: ST398NM01_2645.
Step 5: (R)-Pantoate + beta-Alanine => Pantothenate. ATP + (R)-Pantoate + beta-Alanine <=> AMP + Diphosphate + Pantothenate (R02473, EC 6.3.2.1). Catalysed by pantoate--beta-alanine ligase: ST398NM01_2646.

[Reaction sequence 2]
Step 1: Pantothenate => D-4'-Phosphopantothenate. ATP + Pantothenate <=> ADP + D-4'-Phosphopantothenate (R03018, EC 2.7.1.33). Catalysed by type II pantothenate kinase: ST398NM01_2172.
Step 2: D-4'-Phosphopantothenate => (R)-4'-Phosphopantothenoyl-L-cysteine. CTP + D-4'-Phosphopantothenate + L-Cysteine <=> CMP + Diphosphate + (R)-4'-Phosphopantothenoyl-L-cysteine (R04231, EC 6.3.2.5). Catalysed by phosphopantothenoylcysteine decarboxylase / phosphopantothenate---cysteine ligase: ST398NM01_1209.
Step 3: (R)-4'-Phosphopantothenoyl-L-cysteine => Pantetheine 4'-phosphate. (R)-4'-Phosphopantothenoyl-L-cysteine <=> Pantetheine 4'-phosphate + CO2 (R03269, EC 4.1.1.36). Catalysed by phosphopantothenoylcysteine decarboxylase / phosphopantothenate---cysteine ligase: ST398NM01_1209.
Step 4: Pantetheine 4'-phosphate <=> Dephospho-CoA. ATP + Pantetheine 4'-phosphate <=> Diphosphate + Dephospho-CoA (R03035, EC 2.7.7.3). Catalysed by pantetheine-phosphate adenylyltransferase: ST398NM01_1121.
Step 5: Dephospho-CoA => CoA. ATP + Dephospho-CoA <=> ADP + CoA (R00130, EC 2.7.1.24). Catalysed by dephospho-CoA kinase: ST398NM01_1742.

[Further reactions]
  3-Aminopropanal => beta-Alanine. 3-Aminopropanal + NAD+ + H2O <=> beta-Alanine + NADH + H+ (R00904, EC 1.2.1.3). Catalysed by aldehyde dehydrogenase (NAD+): ST398NM01_0181, ST398NM01_2164.
  CoA + Apo-[acyl-carrier protein] => Acyl-carrier protein + Adenosine 3',5'-bisphosphate. CoA + Apo-[acyl-carrier protein] <=> Adenosine 3',5'-bisphosphate + Acyl-carrier protein (R01625, EC 2.7.8.7). Catalysed by holo-[acyl-carrier protein] synthase: ST398NM01_2112.
  Pyruvate => (S)-2-Acetolactate. (S)-2-Acetolactate + CO2 <=> 2 Pyruvate (R00226, EC 2.2.1.6). Catalysed by acetolactate synthase I/II/III large subunit: ST398NM01_2093, ST398NM01_2268; acetolactate synthase I/III small subunit: ST398NM01_2094.
  (S)-2-Acetolactate => (R)-2,3-Dihydroxy-3-methylbutanoate. (R)-2,3-Dihydroxy-3-methylbutanoate + NADP+ <=> (S)-2-Acetolactate + NADPH + H+ (R04439, EC 1.1.1.86). Catalysed by ketol-acid reductoisomerase: ST398NM01_2095.
  (R)-2,3-Dihydroxy-3-methylbutanoate => 3-Methyl-2-oxobutanoic acid. (R)-2,3-Dihydroxy-3-methylbutanoate <=> 3-Methyl-2-oxobutanoic acid + H2O (R04441, EC 4.2.1.9). Catalysed by dihydroxy-acid dehydratase: ST398NM01_2092.
  Pantetheine => Pantetheine 4'-phosphate. ATP + Pantetheine <=> ADP + Pantetheine 4'-phosphate (R02971, EC 2.7.1.33). Catalysed by type II pantothenate kinase: ST398NM01_2172.
  N-((R)-Pantothenoyl)-L-cysteine => (R)-4'-Phosphopantothenoyl-L-cysteine. ATP + N-((R)-Pantothenoyl)-L-cysteine <=> ADP + (R)-4'-Phosphopantothenoyl-L-cysteine (R04391, EC 2.7.1.33). Catalysed by type II pantothenate kinase: ST398NM01_2172.

Name of this pathway: Pantothenate and CoA biosynthesis - Staphylococcus aureus subsp. aureus 71193 (MSSA)
KEGG pathway sud00770
Class: Metabolism > Metabolism of cofactors and vitamins

[Modules complete in this genome]
  Valine/isoleucine biosynthesis, pyruvate => valine / 2-oxobutanoate => isoleucine (M00019)
  Pantothenate biosynthesis, valine/L-aspartate => pantothenate (M00119)
  Coenzyme A biosynthesis, pantothenate => CoA (M00120)
